Cardiolipin Biosynthesis CL(8:0/11:0/i-12:0/i-18:0) (SMP0670908)

Organism: Rattus norvegicus
Category: Metabolite Pathway / Metabolic
Propagated by homology from SMP0228615

Description:
Cardiolipin (CL) is an important component of the inner mitochondrial membrane where it constitutes about 20% of the total lipid composition. It is essential for the optimal function of numerous enzymes that are involved in mitochondrial energy metabolism (Wikipedia). Cardiolipin biosynthesis occurs mainly in the mitochondria, but there also exists an alternative synthesis route for CDP-diacylglycerol that takes place in the endoplasmic reticulum. This second route may supplement this pathway. All membrane-localized enzymes are coloured dark green in the image. First, dihydroxyacetone phosphate (or glycerone phosphate) from glycolysis is used by the cytosolic enzyme glycerol-3-phosphate dehydrogenase [NAD(+)] to synthesize sn-glycerol 3-phosphate. Second, the mitochondrial outer membrane enzyme glycerol-3-phosphate acyltransferase esterifies an acyl-group to the sn-1 position of sn-glycerol 3-phosphate to form 1-acyl-sn-glycerol 3-phosphate (lysophosphatidic acid or LPA). Third, the enzyme 1-acyl-sn-glycerol-3-phosphate acyltransferase converts LPA into phosphatidic acid (PA or 1,2-diacyl-sn-glycerol 3-phosphate) by esterifying an acyl-group to the sn-2 position of the glycerol backbone. PA is then transferred to the inner mitochondrial membrane to continue cardiolipin synthesis. Fourth, magnesium-dependent phosphatidate cytidylyltransferase catalyzes the conversion of PA into CDP-diacylglycerol. Fifth, CDP-diacylglycerol--glycerol-3-phosphate 3-phosphatidyltransferase synthesizes phosphatidylglycerophosphate (PGP). Sixth, phosphatidylglycerophosphatase and protein-tyrosine phosphatase dephosphorylates PGP to form phosphatidylglycerol (PG). Last, cardiolipin synthase catalyzes the synthesis of cardiolipin by transferring a phosphatidyl group from a second CDP-diacylglycerol to PG. It requires a divalent metal cation cofactor.

References:
PMID 15057822, PMID 22673903, PMID 15489334, PMID 15632090